Transport, extracellular in an organism or community that the file does not name
Subsystem of Flavobacterium_sp_A33_bc77_testmultiplegenomes (TheMEMOLab/SalmonMicrobialGenomeAtlas_SMGA), a genome-scale metabolic model of an organism or community that the file does not name. It holds 66 reactions and 54 genes.

reaction | equation | compartment | EC | gene rule | PMID
12DGR180ti: 1,2 diacylglycerol transport (extracellular to cytoplasm, n-C18:0) | 1,2-Diacyl-sn-glycerol (dioctadecanoyl, n-C18:0) [extracellular space] -> 1,2-Diacyl-sn-glycerol (dioctadecanoyl, n-C18:0) [cytosol] | several | - | - | -
2HYOXPLACt2r: 2-Hydroxyphenylacetate transport in via proton symport reversible | 2-Hydroxyphenylacetate [extracellular space] + H+ [extracellular space] <-> 2-Hydroxyphenylacetate [cytosol] + H+ [cytosol] | several | - | - | -
ACALDt: Acetaldehyde Reversible Transport | Acetaldehyde [extracellular space] <-> Acetaldehyde [cytosol] | several | - | - | -
ACtr: acetate transporter | Acetate [extracellular space] <-> Acetate [cytosol] | several | - | - | -
ADOCBLabc: Adenosylcobalamin transport via ABC system | Adenosylcobalamin [extracellular space] + ATP [cytosol] + H2O [cytosol] -> Adenosylcobalamin [cytosol] + ADP [cytosol] + H+ [cytosol] + phosphate [cytosol] | several | - | Flavobacterium_sp._A33_bc77__testmultiplegenomes.RAST.CDS.3506 or Flavobacterium_sp._A33_bc77__testmultiplegenomes.RAST.CDS.3507 or Flavobacterium_sp._A33_bc77__testmultiplegenomes.RAST.CDS.3505 | -
ALAALAabc: D-alanyl-D-alanine (DalaDala) transport via ABC system | D-Alanyl-D-alanine [extracellular space] + ATP [cytosol] + H2O [cytosol] -> ADP [cytosol] + D-Alanyl-D-alanine [cytosol] + H+ [cytosol] + phosphate [cytosol] | several | - | Flavobacterium_sp._A33_bc77__testmultiplegenomes.RAST.CDS.2972 or Flavobacterium_sp._A33_bc77__testmultiplegenomes.RAST.CDS.1717 or Flavobacterium_sp._A33_bc77__testmultiplegenomes.RAST.CDS.1285 or Flavobacterium_sp._A33_bc77__testmultiplegenomes.RAST.CDS.2630 | -
ARGt2: L arginine transport in via proton symport | L-arginine [extracellular space] + H+ [extracellular space] -> L-arginine [cytosol] + H+ [cytosol] | several | - | - | -
ARSENBt2: arsenobetaine transport in via proton symport | Arsenobetaine [extracellular space] + H+ [extracellular space] <-> Arsenobetaine [cytosol] + H+ [cytosol] | several | - | Flavobacterium_sp._A33_bc77__testmultiplegenomes.RAST.CDS.102 | -
BTNt2: Biotin Reversible Transport via Proton Symport | Biotin [extracellular space] + H+ [extracellular space] <-> Biotin [cytosol] + H+ [cytosol] | several | - | - | -
BZAMt2r: Benzamide transport via proton symport | Benzamide [extracellular space] + H+ [extracellular space] <-> Benzamide [cytosol] + H+ [cytosol] | several | - | - | -
BZte: beta-glucuronidase reaction product export Benzoate | benzoate [cytosol] -> benzoate [extracellular space] | several | - | - | -
CAt4i: Calcium transport via proton antiport, irreversible | calcium(2+) [extracellular space] + H+ [cytosol] -> calcium(2+) [cytosol] + H+ [extracellular space] | several | - | - | -
CBL1abc: Cob(1)alamin transport via ABC system | ATP [cytosol] + Cob(I)alamin [extracellular space] + H2O [cytosol] -> ADP [cytosol] + Cob(I)alamin [cytosol] + H+ [cytosol] + phosphate [cytosol] | several | 3.6.3.33 | Flavobacterium_sp._A33_bc77__testmultiplegenomes.RAST.CDS.3509 or Flavobacterium_sp._A33_bc77__testmultiplegenomes.RAST.CDS.3507 or Flavobacterium_sp._A33_bc77__testmultiplegenomes.RAST.CDS.3506 or Flavobacterium_sp._A33_bc77__testmultiplegenomes.RAST.CDS.3505 | -
CD2abc1: cadmium transport out via ABC system | ATP [cytosol] + Cadmium [cytosol] + H2O [cytosol] -> ADP [cytosol] + Cadmium [extracellular space] + H+ [cytosol] + phosphate [cytosol] | several | 3.6.3.3, 3.6.3.46 | Flavobacterium_sp._A33_bc77__testmultiplegenomes.RAST.CDS.2036 or Flavobacterium_sp._A33_bc77__testmultiplegenomes.RAST.CDS.311 or Flavobacterium_sp._A33_bc77__testmultiplegenomes.RAST.CDS.377 or Flavobacterium_sp._A33_bc77__testmultiplegenomes.RAST.CDS.5 or Flavobacterium_sp._A33_bc77__testmultiplegenomes.RAST.CDS.319 or Flavobacterium_sp._A33_bc77__testmultiplegenomes.RAST.CDS.373 or Flavobacterium_sp._A33_bc77__testmultiplegenomes.RAST.CDS.3688 or Flavobacterium_sp._A33_bc77__testmultiplegenomes.RAST.CDS.340 | -
CGLYabc: L-cysteinylglycine transport via ABC system | ATP [cytosol] + L-cysteinylglycine [extracellular space] + H2O [cytosol] -> ADP [cytosol] + L-cysteinylglycine [cytosol] + H+ [cytosol] + phosphate [cytosol] | several | - | Flavobacterium_sp._A33_bc77__testmultiplegenomes.RAST.CDS.2972 or Flavobacterium_sp._A33_bc77__testmultiplegenomes.RAST.CDS.1717 or Flavobacterium_sp._A33_bc77__testmultiplegenomes.RAST.CDS.1285 or Flavobacterium_sp._A33_bc77__testmultiplegenomes.RAST.CDS.2630 | -
CHLt2r: choline transport via proton symport, reversible | Choline [extracellular space] + H+ [extracellular space] <-> Choline [cytosol] + H+ [cytosol] | several | - | Flavobacterium_sp._A33_bc77__testmultiplegenomes.RAST.CDS.3755 | -
CO2t: CO2 Transporter via Diffusion | CO2 [extracellular space] <-> CO2 [cytosol] | several | - | - | -
COBALTt5: cobalt transport in/out via permease (no H+) | Co2+ [cytosol] <-> Co2+ [extracellular space] | several | - | Flavobacterium_sp._A33_bc77__testmultiplegenomes.RAST.CDS.1310 or Flavobacterium_sp._A33_bc77__testmultiplegenomes.RAST.CDS.3365 | -
DDCAt: Fatty acid (dodecanoate) transport via facilitated irreversible diffusion | laurate [extracellular space] <-> laurate [cytosol] | several | - | - | -
D_LACt2: D-Lactate Transport via Proton Symport | H+ [extracellular space] + D-lactate [extracellular space] <-> H+ [cytosol] + D-lactate [cytosol] | several | - | - | -
ETOHt2r: ethanol reversible transport via proton symport | Ethanol [extracellular space] + H+ [extracellular space] <-> Ethanol [cytosol] + H+ [cytosol] | several | - | - | -
FE2t: Transport of Iron (Fe2+) | Fe2+ [extracellular space] -> Fe2+ [cytosol] | several | - | Flavobacterium_sp._A33_bc77__testmultiplegenomes.RAST.CDS.2659 | -
FE3abc: iron (III) transport via ABC system | ATP [cytosol] + Fe3+ [extracellular space] + H2O [cytosol] -> ADP [cytosol] + Fe3+ [cytosol] + H+ [cytosol] + phosphate [cytosol] | several | 3.6.3.30 | - | -
GCALDt: Glycoaldehydye reversible transport | glycolaldehyde [extracellular space] <-> glycolaldehyde [cytosol] | several | - | - | -
GLYBt2r: Glycine betaine transport via proton symport, reversible | glycine betaine [extracellular space] + H+ [extracellular space] <-> glycine betaine [cytosol] + H+ [cytosol] | several | - | Flavobacterium_sp._A33_bc77__testmultiplegenomes.RAST.CDS.102 | -
GLYCt: Glycerol Transport via Channel | Glycerol [cytosol] <-> Glycerol [extracellular space] | several | - | Flavobacterium_sp._A33_bc77__testmultiplegenomes.RAST.CDS.1893 | -
H2Ot: H2O Transport via Diffusion | H2O [extracellular space] <-> H2O [cytosol] | several | - | - | -
HEMEti: Heme transport via ABC system | ATP [cytosol] + H2O [cytosol] + Protoheme [extracellular space] -> ADP [cytosol] + H+ [cytosol] + Protoheme [cytosol] + phosphate [cytosol] | several | 3.6.3.41 | - | -
HG2abc: Mercury (Hg+2) ABC transporter | ATP [cytosol] + H2O [cytosol] + Hg2+ [cytosol] -> ADP [cytosol] + H+ [cytosol] + Hg2+ [extracellular space] + phosphate [cytosol] | several | - | Flavobacterium_sp._A33_bc77__testmultiplegenomes.RAST.CDS.2036 or Flavobacterium_sp._A33_bc77__testmultiplegenomes.RAST.CDS.311 or Flavobacterium_sp._A33_bc77__testmultiplegenomes.RAST.CDS.377 or Flavobacterium_sp._A33_bc77__testmultiplegenomes.RAST.CDS.5 or Flavobacterium_sp._A33_bc77__testmultiplegenomes.RAST.CDS.319 or Flavobacterium_sp._A33_bc77__testmultiplegenomes.RAST.CDS.3688 or Flavobacterium_sp._A33_bc77__testmultiplegenomes.RAST.CDS.373 or Flavobacterium_sp._A33_bc77__testmultiplegenomes.RAST.CDS.340 | -
ILEt2r: L-isoleucine reversible transport via proton symport | H+ [extracellular space] + L-isoleucine [extracellular space] <-> H+ [cytosol] + L-isoleucine [cytosol] | several | - | - | -
Kabc: Potassium ABC transporter | ATP [cytosol] + H2O [cytosol] + potassium [extracellular space] -> ADP [cytosol] + H+ [cytosol] + potassium [cytosol] + phosphate [cytosol] | several | 3.6.3.10, 3.6.3.12 | Flavobacterium_sp._A33_bc77__testmultiplegenomes.RAST.CDS.297 or Flavobacterium_sp._A33_bc77__testmultiplegenomes.RAST.CDS.298 or Flavobacterium_sp._A33_bc77__testmultiplegenomes.RAST.CDS.296 | -
Kt1r: potassium transport via uniport reversible (facilitated diffusion) | potassium [extracellular space] <-> potassium [cytosol] | several | - | - | -
ZN2t4: Zinc transport out via antiport | H+ [extracellular space] + potassium [extracellular space] + Zinc [cytosol] <-> H+ [cytosol] + potassium [cytosol] + Zinc [extracellular space] | several | - | - | -
Kt2: potassium irreversible transport  via proton symport | H+ [extracellular space] + potassium [extracellular space] -> H+ [cytosol] + potassium [cytosol] | several | - | Flavobacterium_sp._A33_bc77__testmultiplegenomes.RAST.CDS.1484 | -
METt2r: L-methionine reversible transport via proton symport | H+ [extracellular space] + L-methionine [extracellular space] <-> H+ [cytosol] + L-methionine [cytosol] | several | - | - | -
MNt2: manganese transport in via proton symport | H+ [extracellular space] + Mn2+ [extracellular space] -> H+ [cytosol] + Mn2+ [cytosol] | several | - | Flavobacterium_sp._A33_bc77__testmultiplegenomes.RAST.CDS.2655 | -
NACt2r: Nicotinic acid transport by proton symport reversible | H+ [cytosol] + Nicotinate [cytosol] <-> H+ [extracellular space] + Nicotinate [extracellular space] | several | - | - | -
NAt3_1: Sodium Proton Antiporter (H:Na Is 1:1) | H+ [extracellular space] + Sodium [cytosol] <-> H+ [cytosol] + Sodium [extracellular space] | several | - | Flavobacterium_sp._A33_bc77__testmultiplegenomes.RAST.CDS.34 or (Flavobacterium_sp._A33_bc77__testmultiplegenomes.RAST.CDS.1479 or Flavobacterium_sp._A33_bc77__testmultiplegenomes.RAST.CDS.3322) or Flavobacterium_sp._A33_bc77__testmultiplegenomes.RAST.CDS.2126 or Flavobacterium_sp._A33_bc77__testmultiplegenomes.RAST.CDS.1084 or Flavobacterium_sp._A33_bc77__testmultiplegenomes.RAST.CDS.2732 or (Flavobacterium_sp._A33_bc77__testmultiplegenomes.RAST.CDS.1228 or Flavobacterium_sp._A33_bc77__testmultiplegenomes.RAST.CDS.270) or Flavobacterium_sp._A33_bc77__testmultiplegenomes.RAST.CDS.1934 or Flavobacterium_sp._A33_bc77__testmultiplegenomes.RAST.CDS.2959 | -
NH4tb: Transport of Ammonium ion | Ammonium [extracellular space] <-> Ammonium [cytosol] | several | - | - | -
NMNP: NMN permease | NMN [extracellular space] -> NMN [cytosol] | several | - | Flavobacterium_sp._A33_bc77__testmultiplegenomes.RAST.CDS.2149 | -
NO2t2r: nitrite transport in via proton symport, reversible | H+ [extracellular space] + Nitrite [extracellular space] <-> H+ [cytosol] + Nitrite [cytosol] | several | - | Flavobacterium_sp._A33_bc77__testmultiplegenomes.RAST.CDS.3807 | -
NO3t2: nitrate transport in via proton symport | H+ [extracellular space] + Nitrate [extracellular space] -> H+ [cytosol] + Nitrate [cytosol] | several | - | Flavobacterium_sp._A33_bc77__testmultiplegenomes.RAST.CDS.3807 | -
O2t5i: O2 transport in via diffusion | O2 [extracellular space] -> O2 [cytosol] | several | - | - | -
OXAte: Oxalate secretion by diffusion | oxalate(2-) [cytosol] -> oxalate(2-) [extracellular space] | several | - | - | -
PBt: Lead (Pb+2) ABC transporter | ATP [cytosol] + H2O [cytosol] + Lead [cytosol] -> ADP [cytosol] + H+ [cytosol] + Lead [extracellular space] + phosphate [cytosol] | several | - | Flavobacterium_sp._A33_bc77__testmultiplegenomes.RAST.CDS.319 or Flavobacterium_sp._A33_bc77__testmultiplegenomes.RAST.CDS.340 or Flavobacterium_sp._A33_bc77__testmultiplegenomes.RAST.CDS.3688 or Flavobacterium_sp._A33_bc77__testmultiplegenomes.RAST.CDS.373 or Flavobacterium_sp._A33_bc77__testmultiplegenomes.RAST.CDS.311 or Flavobacterium_sp._A33_bc77__testmultiplegenomes.RAST.CDS.377 or Flavobacterium_sp._A33_bc77__testmultiplegenomes.RAST.CDS.2036 or Flavobacterium_sp._A33_bc77__testmultiplegenomes.RAST.CDS.5 | -
PHEt2r: L-phenylalanine reversible transport via proton symport | H+ [extracellular space] + L-phenylalanine [extracellular space] <-> H+ [cytosol] + L-phenylalanine [cytosol] | several | - | - | -
PIabc: phosphate transport via ABC system | ATP [cytosol] + H2O [cytosol] + phosphate [extracellular space] -> ADP [cytosol] + H+ [cytosol] + 2 phosphate [cytosol] | several | 3.6.3.27 | Flavobacterium_sp._A33_bc77__testmultiplegenomes.RAST.CDS.2217 or Flavobacterium_sp._A33_bc77__testmultiplegenomes.RAST.CDS.2216 or Flavobacterium_sp._A33_bc77__testmultiplegenomes.RAST.CDS.2214 or (Flavobacterium_sp._A33_bc77__testmultiplegenomes.RAST.CDS.2316 or Flavobacterium_sp._A33_bc77__testmultiplegenomes.RAST.CDS.2830 or Flavobacterium_sp._A33_bc77__testmultiplegenomes.RAST.CDS.50) or Flavobacterium_sp._A33_bc77__testmultiplegenomes.RAST.CDS.2215 | -
PIt6b: Transport of Orthophosphate | H+ [extracellular space] + phosphate [extracellular space] <-> H+ [cytosol] + phosphate [cytosol] | several | - | Flavobacterium_sp._A33_bc77__testmultiplegenomes.RAST.CDS.1014 | -
PPIt2e: Diphosphate export via proton symport | H+ [cytosol] + Diphosphate [cytosol] -> H+ [extracellular space] + Diphosphate [extracellular space] | several | - | Flavobacterium_sp._A33_bc77__testmultiplegenomes.RAST.CDS.1014 | -
PYDXtr: Transport of Pyridoxal | Pyridoxal [extracellular space] <-> Pyridoxal [cytosol] | several | - | - | -
RIBFLVt2r: riboflavin transport in via proton symport reversible | H+ [extracellular space] + Riboflavin [extracellular space] <-> H+ [cytosol] + Riboflavin [cytosol] | several | - | - | -
SHEMEabc: Siroheme transport via ABC system | ATP [cytosol] + H2O [cytosol] + Siroheme [extracellular space] -> ADP [cytosol] + H+ [cytosol] + phosphate [cytosol] + Siroheme [cytosol] | several | - | - | -
SO4t2: sulfate transport in via proton symport | H+ [extracellular space] + sulfate [extracellular space] <-> H+ [cytosol] + sulfate [cytosol] | several | - | Flavobacterium_sp._A33_bc77__testmultiplegenomes.RAST.CDS.1501 | -
SPMDabc: spermidine transport via ABC system | ATP [cytosol] + H2O [cytosol] + Spermidine [extracellular space] -> ADP [cytosol] + H+ [cytosol] + phosphate [cytosol] + Spermidine [cytosol] | several | 3.6.3.31 | - | -
SUCCt2r: succinate transport via proton symport | H+ [extracellular space] + Succinate [extracellular space] <-> H+ [cytosol] + Succinate [cytosol] | several | - | - | -
THMt3: Thiamine Transport in via Proton Antiport | H+ [cytosol] + Thiamin [extracellular space] <-> H+ [extracellular space] + Thiamin [cytosol] | several | - | - | -
TRPt2r: L-tryptophan reversible transport via proton symport | H+ [extracellular space] + L-tryptophan [extracellular space] <-> H+ [cytosol] + L-tryptophan [cytosol] | several | - | - | -
VALt2r: L-valine reversible transport via proton symport | H+ [extracellular space] + L-valine [extracellular space] <-> H+ [cytosol] + L-valine [cytosol] | several | - | - | -
XTSNt2r: Xanthosine transport via proton symport (periplasm) | H+ [extracellular space] + xanthosine [extracellular space] <-> H+ [cytosol] + xanthosine [cytosol] | several | - | Flavobacterium_sp._A33_bc77__testmultiplegenomes.RAST.CDS.784 | -
XYLt: D-Xylose Reversible Transport | aldehydo-D-xylose [extracellular space] <-> aldehydo-D-xylose [cytosol] | several | - | Flavobacterium_sp._A33_bc77__testmultiplegenomes.RAST.CDS.3434 | -
r1144: Major Facilitator (Mfs) Tcdb:2.A.18.6.3 | L-glutamate [extracellular space] + Sodium [extracellular space] -> L-glutamate [cytosol] + Sodium [cytosol] | several | - | Flavobacterium_sp._A33_bc77__testmultiplegenomes.RAST.CDS.13 | -
r2137: Major Facilitator(MFS) TCDB:2.A.1.14.6 | Chloride [extracellular space] <-> Chloride [cytosol] | several | - | Flavobacterium_sp._A33_bc77__testmultiplegenomes.RAST.CDS.763 or Flavobacterium_sp._A33_bc77__testmultiplegenomes.RAST.CDS.763 | -
Cuabc: Copper transport via ABC system | ATP [cytosol] + Cu2+ [extracellular space] + H2O [cytosol] -> ADP [cytosol] + Cu2+ [cytosol] + H+ [cytosol] + phosphate [cytosol] | several | 3.6.3.4 | Flavobacterium_sp._A33_bc77__testmultiplegenomes.RAST.CDS.1388 or Flavobacterium_sp._A33_bc77__testmultiplegenomes.RAST.CDS.340 or Flavobacterium_sp._A33_bc77__testmultiplegenomes.RAST.CDS.373 or Flavobacterium_sp._A33_bc77__testmultiplegenomes.RAST.CDS.3688 or Flavobacterium_sp._A33_bc77__testmultiplegenomes.RAST.CDS.319 or Flavobacterium_sp._A33_bc77__testmultiplegenomes.RAST.CDS.320 or Flavobacterium_sp._A33_bc77__testmultiplegenomes.RAST.CDS.5 or Flavobacterium_sp._A33_bc77__testmultiplegenomes.RAST.CDS.377 or Flavobacterium_sp._A33_bc77__testmultiplegenomes.RAST.CDS.311 or Flavobacterium_sp._A33_bc77__testmultiplegenomes.RAST.CDS.2036 | -
Cut1: Copper export via ATPase | ATP [cytosol] + Cu2+ [cytosol] + H2O [cytosol] -> ADP [cytosol] + Cu2+ [extracellular space] + H+ [cytosol] + phosphate [cytosol] | several | 3.6.3, 3.6.3.4 | Flavobacterium_sp._A33_bc77__testmultiplegenomes.RAST.CDS.2036 or Flavobacterium_sp._A33_bc77__testmultiplegenomes.RAST.CDS.311 or Flavobacterium_sp._A33_bc77__testmultiplegenomes.RAST.CDS.377 or Flavobacterium_sp._A33_bc77__testmultiplegenomes.RAST.CDS.320 or Flavobacterium_sp._A33_bc77__testmultiplegenomes.RAST.CDS.5 or Flavobacterium_sp._A33_bc77__testmultiplegenomes.RAST.CDS.319 or Flavobacterium_sp._A33_bc77__testmultiplegenomes.RAST.CDS.3688 or Flavobacterium_sp._A33_bc77__testmultiplegenomes.RAST.CDS.373 or Flavobacterium_sp._A33_bc77__testmultiplegenomes.RAST.CDS.1388 or Flavobacterium_sp._A33_bc77__testmultiplegenomes.RAST.CDS.340 | -
MG2abc: magnesium transport via ABC system | ATP [cytosol] + H2O [cytosol] + magnesium [extracellular space] -> ADP [cytosol] + H+ [cytosol] + magnesium [cytosol] + phosphate [cytosol] | several | 3.6.3.2 | - | -
MGt5: magnesium transport in/out via permease (no H+) | magnesium [cytosol] <-> magnesium [extracellular space] | several | - | Flavobacterium_sp._A33_bc77__testmultiplegenomes.RAST.CDS.3365 or Flavobacterium_sp._A33_bc77__testmultiplegenomes.RAST.CDS.1310 | -